A KEGG organism pathway
Organism: Carlito syrichta (Philippine tarsier) (Eukaryotes > Animals > Mammals > Primates)
Genes are placed on KEGG's reference pathway by orthology. The organism may not use every step.

[Reaction sequence 1]
Step 1: Glycine => 5-Aminolevulinate. Succinyl-CoA + Glycine <=> 5-Aminolevulinate + CoA + CO2 (R00830, EC 2.3.1.37). Catalysed by 5-aminolevulinate synthase: ALAS2 (103255488), ALAS1 (103255928).
Step 2: 5-Aminolevulinate => Porphobilinogen. 2 5-Aminolevulinate <=> Porphobilinogen + 2 H2O (R00036, EC 4.2.1.24). Catalysed by porphobilinogen synthase: ALAD (103259667).
Step 3: Porphobilinogen => Hydroxymethylbilane. 4 Porphobilinogen + H2O <=> Hydroxymethylbilane + 4 Ammonia (R00084, EC 2.5.1.61). Catalysed by hydroxymethylbilane synthase: HMBS (103270714).
Step 4: Hydroxymethylbilane => Uroporphyrinogen III. Hydroxymethylbilane <=> Uroporphyrinogen III + H2O (R03165, EC 4.2.1.75). Catalysed by uroporphyrinogen-III synthase: UROS (103260337).
Step 5: Uroporphyrinogen III => Coproporphyrinogen III. Uroporphyrinogen III <=> Coproporphyrinogen III + 4 CO2 (R03197, EC 4.1.1.37). Catalysed by uroporphyrinogen decarboxylase: UROD (103270111).
Step 6: Coproporphyrinogen III => Protoporphyrinogen IX. Coproporphyrinogen III + Oxygen <=> Protoporphyrinogen IX + 2 CO2 + 2 H2O (R03220, EC 1.3.3.3). Catalysed by coproporphyrinogen III oxidase: CPOX (103268833).
Step 7: Protoporphyrinogen IX => Protoporphyrin. Protoporphyrinogen IX + 3 Oxygen <=> Protoporphyrin + 3 Hydrogen peroxide (R03222, EC 1.3.3.4). Catalysed by protoporphyrinogen/coproporphyrinogen III oxidase: PPOX (103260250).
Step 8: Protoporphyrin => Heme. Protoporphyrin + Fe2+ <=> Heme + 2 H+ (R00310, EC 4.98.1.1). Catalysed by protoporphyrin/coproporphyrin ferrochelatase: FECH (103269404).

[Reaction sequence 2]
Step 1: L-Tryptophan => L-Formylkynurenine. L-Tryptophan + Oxygen <=> L-Formylkynurenine (R00678, EC 1.13.11.11, 1.13.11.52). Catalysed by tryptophan 2,3-dioxygenase: TDO2 (103267918); indoleamine 2,3-dioxygenase: IDO1 (103253231), IDO2 (103253232).
Step 2: L-Formylkynurenine => L-Kynurenine. L-Formylkynurenine + H2O <=> Formate + L-Kynurenine (R01959, EC 3.5.1.9). Catalysed by arylformamidase: AFMID (103262827).
Step 3: L-Kynurenine => 3-Hydroxy-L-kynurenine. L-Kynurenine + Oxygen + NADPH + H+ <=> 3-Hydroxy-L-kynurenine + NADP+ + H2O (R01960, EC 1.14.13.9). Catalysed by kynurenine 3-monooxygenase: KMO (103266278).
Step 4: 3-Hydroxy-L-kynurenine => 3-Hydroxyanthranilate. 3-Hydroxy-L-kynurenine + H2O <=> 3-Hydroxyanthranilate + L-Alanine (R02668, EC 3.7.1.3). Catalysed by kynureninase: KYNU (103263724).
Step 5: 3-Hydroxyanthranilate => 2-Amino-3-carboxymuconate semialdehyde. 3-Hydroxyanthranilate + Oxygen <=> 2-Amino-3-carboxymuconate semialdehyde (R02665, EC 1.13.11.6). Catalysed by 3-hydroxyanthranilate 3,4-dioxygenase: HAAO (103260796).
Step 6: 2-Amino-3-carboxymuconate semialdehyde => Quinolinate. Quinolinate + H2O <=> 2-Amino-3-carboxymuconate semialdehyde (R04293). Non-enzymatic.
Step 7: Quinolinate => Nicotinate D-ribonucleotide. Nicotinate D-ribonucleotide + Diphosphate + CO2 <=> Quinolinate + 5-Phospho-alpha-D-ribose 1-diphosphate (R03348, EC 2.4.2.19). Catalysed by nicotinate-nucleotide pyrophosphorylase (carboxylating): QPRT (103270207).
Step 8: Nicotinate D-ribonucleotide => Deamino-NAD+. ATP + Nicotinate D-ribonucleotide <=> Diphosphate + Deamino-NAD+ (R03005, EC 2.7.7.1, 2.7.7.18). Catalysed by nicotinamide mononucleotide adenylyltransferase: NMNAT3 (103265176), NMNAT1 (103271172), NMNAT2 (103276967).
Step 9: Deamino-NAD+ => NAD+. ATP + Deamino-NAD+ + L-Glutamine + H2O <=> AMP + Diphosphate + NAD+ + L-Glutamate (R00257, EC 6.3.5.1). Catalysed by NAD+ synthase (glutamine-hydrolysing): 103272880.

[Reaction sequence 3 (genes listed for only part of it)]
Step 1: 4-Hydroxybenzoate + all-trans-Polyprenyl diphosphate => 4-Hydroxy-3-polyprenylbenzoate. all-trans-Polyprenyl diphosphate + 4-Hydroxybenzoate <=> 4-Hydroxy-3-polyprenylbenzoate + Diphosphate (R05000, EC 2.5.1.39). Catalysed by 4-hydroxybenzoate polyprenyltransferase: COQ2 (103265163).
Step 2: 4-Hydroxy-3-polyprenylbenzoate => 3,4-Dihydroxy-5-polyprenylbenzoate. 4-Hydroxy-3-polyprenylbenzoate + 2 Reduced [2Fe-2S] ferredoxin + Oxygen + 2 H+ <=> 3,4-Dihydroxy-5-polyprenylbenzoate + 2 Oxidized [2Fe-2S] ferredoxin + H2O (R08770, EC 1.14.15.45). Catalysed by 4-hydroxy-3-polyprenylbenzoate 5-hydroxylase / 2-methoxy-6-polyprenylphenol 4-hydroxylase: COQ6 (103253961).
Step 3: 3,4-Dihydroxy-5-polyprenylbenzoate => 3-Methoxy-4-hydroxy-5-polyprenylbenzoate. 3,4-Dihydroxy-5-polyprenylbenzoate + S-Adenosyl-L-methionine <=> 3-Methoxy-4-hydroxy-5-polyprenylbenzoate + S-Adenosyl-L-homocysteine (R08771, EC 2.1.1.114). Catalysed by polyprenyldihydroxybenzoate methyltransferase / 3-demethylubiquinol 3-O-methyltransferase: COQ3 (103268352).
Step 4: 3-Methoxy-4-hydroxy-5-polyprenylbenzoate => 2-Polyprenyl-6-methoxyphenol. 3-Methoxy-4-hydroxy-5-polyprenylbenzoate <=> 2-Polyprenyl-6-methoxyphenol + CO2 (R08772, EC 4.1.1.130). Catalysed by 4-hydroxy-3-methoxy-5-polyprenylbenzoate decarboxylase: COQ4 (103262975).
Step 5: 2-Polyprenyl-6-methoxyphenol => 2-Methoxy-6-all-trans-polyprenyl-1,4-benzoquinol. 2-Polyprenyl-6-methoxyphenol + 2 Reduced [2Fe-2S] ferredoxin + Oxygen + 2 H+ <=> 2-Methoxy-6-all-trans-polyprenyl-1,4-benzoquinol + 2 Oxidized [2Fe-2S] ferredoxin + H2O (R13426, EC 1.14.15.46). Catalysed by 4-hydroxy-3-polyprenylbenzoate 5-hydroxylase / 2-methoxy-6-polyprenylphenol 4-hydroxylase: COQ6.
Step 6: 2-Methoxy-6-all-trans-polyprenyl-1,4-benzoquinol => 5-Methoxy-2-methyl-3-(all-trans-polyprenyl)benzene-1,4-diol. S-Adenosyl-L-methionine + 2-Methoxy-6-all-trans-polyprenyl-1,4-benzoquinol <=> S-Adenosyl-L-homocysteine + 5-Methoxy-2-methyl-3-(all-trans-polyprenyl)benzene-1,4-diol (R09737, EC 2.1.1.201). Catalysed by 2-methoxy-6-polyprenyl-1,4-benzoquinol methylase: COQ5 (103276152).
Step 7: 5-Methoxy-2-methyl-3-(all-trans-polyprenyl)benzene-1,4-diol => 2-Polyprenyl-3-methyl-6-methoxy-1,4-benzoquinone. Reaction R13456. No gene is listed for this step.
Step 8: 2-Polyprenyl-3-methyl-6-methoxy-1,4-benzoquinone => 2-Polyprenyl-3-methyl-5-hydroxy-6-methoxy-1,4-benzoquinone. 2-Polyprenyl-3-methyl-6-methoxy-1,4-benzoquinone + NADH + Oxygen <=> 2-Polyprenyl-3-methyl-5-hydroxy-6-methoxy-1,4-benzoquinone + NAD+ + H2O (R13408, EC 1.14.13.253). Catalysed by 3-demethoxyubiquinone 3-hydroxylase (NADH): COQ7 (103249301).
Step 9: 2-Polyprenyl-3-methyl-5-hydroxy-6-methoxy-1,4-benzoquinone => Ubiquinone. 2-Polyprenyl-3-methyl-5-hydroxy-6-methoxy-1,4-benzoquinone + S-Adenosyl-L-methionine <=> Ubiquinone + S-Adenosyl-L-homocysteine (R08781, EC 2.1.1.64). Catalysed by polyprenyldihydroxybenzoate methyltransferase / 3-demethylubiquinol 3-O-methyltransferase: COQ3.

[Reaction sequence 4]
Step 1: IMP => N6-(1,2-Dicarboxyethyl)-AMP. GTP + IMP + L-Aspartate <=> GDP + Orthophosphate + N6-(1,2-Dicarboxyethyl)-AMP (R01135, EC 6.3.4.4). Catalysed by adenylosuccinate synthase: ADSS1 (103257721), ADSS2 (103264535).
Step 2: N6-(1,2-Dicarboxyethyl)-AMP => AMP. N6-(1,2-Dicarboxyethyl)-AMP <=> Fumarate + AMP (R01083, EC 4.3.2.2). Catalysed by adenylosuccinate lyase: ADSL (103276696).
Step 3: AMP => ADP. ATP + AMP <=> 2 ADP (R00127, EC 2.7.4.3). Catalysed by adenylate kinase: AK1 (103249893), 103250167, AK2 (103251655), 103251725, AK4 (103268574), 110594352; adenylate kinase: AK6 (103257825); adenylate/nucleoside-diphosphate kinase: 103271570, AK9 (103274994). Alternatively: Nucleoside triphosphate + AMP <=> NDP + ADP (R00333, EC 2.7.4.10). Catalysed by nucleoside-triphosphate--adenylate kinase: AK3 (103250701).
Step 4: ADP => ATP. ATP + NDP <=> ADP + Nucleoside triphosphate (R00331, EC 2.7.4.6). Catalysed by nucleoside-diphosphate kinase: NME4 (103249917), NME6 (103260614), NME1 (103263156), NME7 (103269816), NME3 (103272869), 103276480, 103276495; adenylate/nucleoside-diphosphate kinase: 103271570, AK9.

[Reaction sequence 5]
Step 1: UMP <=> UDP. ATP + UMP <=> ADP + UDP (R00158, EC 2.7.4.14). Catalysed by UMP-CMP kinase: CMPK1 (103249743); UMP-CMP kinase 2, mitochondrial: CMPK2 (103253557).
Step 2: UDP <=> UTP. ATP + UDP <=> ADP + UTP (R00156, EC 2.7.4.6). Catalysed by nucleoside-diphosphate kinase: NME4, NME6, NME1, NME7, NME3, 103276480, 103276495; adenylate/nucleoside-diphosphate kinase: 103271570, AK9.
Step 3: UTP => CTP. ATP + UTP + Ammonia <=> ADP + Orthophosphate + CTP (R00571, EC 6.3.4.2). Catalysed by CTP synthase: CTPS2 (103263087), CTPS1 (103267925). Alternatively: ATP + UTP + L-Glutamine + H2O <=> ADP + Orthophosphate + CTP + L-Glutamate (R00573, EC 6.3.4.2). Catalysed by CTP synthase: CTPS2, CTPS1.
Step 4: CTP <=> CDP. ATP + CDP <=> ADP + CTP (R00570, EC 2.7.4.6). Catalysed by nucleoside-diphosphate kinase: NME4, NME6, NME1, NME7, NME3, 103276480, 103276495; adenylate/nucleoside-diphosphate kinase: 103271570, AK9.

[Reaction sequence 6]
Step 1: Tetrahydrofolate => 5,10-Methylenetetrahydrofolate. 5,10-Methylenetetrahydrofolate + Glycine + H2O <=> Tetrahydrofolate + L-Serine (R00945, EC 2.1.2.1). Catalysed by glycine hydroxymethyltransferase: SHMT2 (103256864), SHMT1 (103264924).
Step 2: 5,10-Methylenetetrahydrofolate <=> 5,10-Methenyltetrahydrofolate. 5,10-Methylenetetrahydrofolate + NADP+ <=> 5,10-Methenyltetrahydrofolate + NADPH (R01220, EC 1.5.1.5). Catalysed by methylenetetrahydrofolate dehydrogenase (NADP+) / methenyltetrahydrofolate cyclohydrolase / formyltetrahydrofolate synthetase: MTHFD1 (103275244). Alternatively: 5,10-Methylenetetrahydrofolate + NAD+ <=> 5,10-Methenyltetrahydrofolate + NADH (R01218, EC 1.5.1.15). Catalysed by methylenetetrahydrofolate dehydrogenase(NAD+) / 5,10-methenyltetrahydrofolate cyclohydrolase: MTHFD2L (103263959), MTHFD2 (103266737).
Step 3: 5,10-Methenyltetrahydrofolate <=> 10-Formyltetrahydrofolate. 5,10-Methenyltetrahydrofolate + H2O <=> 10-Formyltetrahydrofolate + H+ (R01655, EC 3.5.4.9). Catalysed by methylenetetrahydrofolate dehydrogenase (NADP+) / methenyltetrahydrofolate cyclohydrolase / formyltetrahydrofolate synthetase: MTHFD1; methylenetetrahydrofolate dehydrogenase(NAD+) / 5,10-methenyltetrahydrofolate cyclohydrolase: MTHFD2L, MTHFD2.
Step 4: 10-Formyltetrahydrofolate => Tetrahydrofolate. Tetrahydrofolate + Formate + ATP <=> ADP + Orthophosphate + 10-Formyltetrahydrofolate (R00943, EC 6.3.4.3). Catalysed by methylenetetrahydrofolate dehydrogenase (NADP+) / methenyltetrahydrofolate cyclohydrolase / formyltetrahydrofolate synthetase: MTHFD1; monofunctional C1-tetrahydrofolate synthase, mitochondrial: MTHFD1L (103275880).

[Reaction sequence 7]
Step 1: Pantothenate => D-4'-Phosphopantothenate. ATP + Pantothenate <=> ADP + D-4'-Phosphopantothenate (R03018, EC 2.7.1.33). Catalysed by type II pantothenate kinase: PANK1 (103251277), PANK3 (103257104), PANK2 (103268985).
Step 2: D-4'-Phosphopantothenate => (R)-4'-Phosphopantothenoyl-L-cysteine. ATP + D-4'-Phosphopantothenate + L-Cysteine <=> AMP + Diphosphate + (R)-4'-Phosphopantothenoyl-L-cysteine (R04230, EC 6.3.2.51). Catalysed by phosphopantothenate---cysteine ligase (ATP): PPCS (103269616).
Step 3: (R)-4'-Phosphopantothenoyl-L-cysteine => Pantetheine 4'-phosphate. (R)-4'-Phosphopantothenoyl-L-cysteine <=> Pantetheine 4'-phosphate + CO2 (R03269, EC 4.1.1.36). Catalysed by phosphopantothenoylcysteine decarboxylase: PPCDC (103266557).
Step 4: Pantetheine 4'-phosphate => Dephospho-CoA. ATP + Pantetheine 4'-phosphate <=> Diphosphate + Dephospho-CoA (R03035, EC 2.7.7.3). Catalysed by phosphopantetheine adenylyltransferase / dephospho-CoA kinase: COASY (103250235).
Step 5: Dephospho-CoA => CoA. ATP + Dephospho-CoA <=> ADP + CoA (R00130, EC 2.7.1.24). Catalysed by phosphopantetheine adenylyltransferase / dephospho-CoA kinase: COASY.

[Reaction sequence 8]
Step 1: Octanoyl-[acp] => [Glycine cleavage system H]-N6-octanoyl-L-lysine. Octanoyl-[acp] + Glycine cleavage system H <=> [Glycine cleavage system H]-N6-octanoyl-L-lysine + Acyl-carrier protein (R12428, EC 2.3.1.181). Catalysed by lipoyl(octanoyl) transferase 2: LIPT2 (103266393).
Step 2: [Glycine cleavage system H]-N6-octanoyl-L-lysine => Dihydrolipoylprotein. [Glycine cleavage system H]-N6-octanoyl-L-lysine + [Fe-S] cluster scaffold protein carrying a [4Fe-4S]2+ cluster + 2 S-Adenosyl-L-methionine + 2 Reduced [2Fe-2S] ferredoxin + 8 H+ <=> Dihydrolipoylprotein + [Fe-S] cluster scaffold protein + 2 Hydrogen sulfide + 4 Fe2+ + 2 L-Methionine + 2 5'-Deoxyadenosine + 2 Oxidized [2Fe-2S] ferredoxin (R12424, EC 2.8.1.8). Catalysed by lipoyl synthase: LIAS (103272297).
Step 3: Dihydrolipoylprotein => Enzyme N6-(dihydrolipoyl)lysine. Dihydrolipoylprotein + Lipoyl-carrier protein E2 <=> Glycine cleavage system H + Enzyme N6-(dihydrolipoyl)lysine (R12432, EC 2.3.1.204). Catalysed by lipoyltransferase 1: LIPT1 (103264140).

[Reaction sequence 9]
Step 1: L-Glutamate => gamma-L-Glutamyl-L-cysteine. ATP + L-Glutamate + L-Cysteine <=> ADP + Orthophosphate + gamma-L-Glutamyl-L-cysteine (R00894, EC 6.3.2.2). Catalysed by glutamate---cysteine ligase catalytic subunit: GCLC (103262313); glutamate---cysteine ligase regulatory subunit: GCLM (103277191).
Step 2: gamma-L-Glutamyl-L-cysteine => Glutathione. ATP + gamma-L-Glutamyl-L-cysteine + Glycine <=> ADP + Orthophosphate + Glutathione (R00497, EC 6.3.2.3). Catalysed by glutathione synthase: GSS (103272798).

[Reaction sequence 10 (genes listed for only part of it)]
Step 1: D-Glucose 1-phosphate => UDP-glucose. UTP + D-Glucose 1-phosphate <=> Diphosphate + UDP-glucose (R00289, EC 2.7.7.9). Catalysed by UTP--glucose-1-phosphate uridylyltransferase: UGP2 (103249298).
Step 2: UDP-glucose => UDP-glucuronate. UDP-glucose + H2O + 2 NAD+ <=> UDP-glucuronate + 2 NADH + 2 H+ (R00286, EC 1.1.1.22). Catalysed by UDPglucose 6-dehydrogenase: UGDH (103272295).
Step 3: UDP-glucuronate => beta-D-Glucuronoside. UDP-glucuronate + ROH <=> UDP + beta-D-Glucuronoside (R01383, EC 2.4.1.17). Catalysed by glucuronosyltransferase: UGT2A3 (103252848), 103252849, 103252850, 103258264, 103258345, 103266436, UGT1A6 (103267534), 103267536, 103267537, 103267538, 103272022, 103272025, 103276019, 103276020.
Step 4: beta-D-Glucuronoside => D-Glucuronate. H2O + beta-D-Glucuronoside <=> D-Glucuronate + Alcohol (R01478, EC 3.2.1.31). Catalysed by beta-glucuronidase: GUSB (103254742).
Step 5: D-Glucuronate => L-Gulonate. L-Gulonate + NADP+ <=> D-Glucuronate + NADPH + H+ (R01481, EC 1.1.1.2). Catalysed by alcohol dehydrogenase (NADP+): AKR1A1 (103271363).
Step 6: L-Gulonate => L-Gulono-1,4-lactone. L-Gulono-1,4-lactone + H2O <=> L-Gulonate (R02933, EC 3.1.1.17). Catalysed by gluconolactonase: RGN (103262466).
Step 7: L-Gulono-1,4-lactone => Ascorbate. Reaction R03184 then R00647 or R10053. No gene is listed for this step.

[Reaction sequence 11]
Step 1: L-Glutamine => Carbamoyl phosphate. 2 ATP + L-Glutamine + HCO3- + H2O <=> 2 ADP + Orthophosphate + L-Glutamate + Carbamoyl phosphate (R00575, EC 6.3.5.5). Catalysed by carbamoyl-phosphate synthase / aspartate carbamoyltransferase / dihydroorotase: CAD (103251601).
Step 2: Carbamoyl phosphate => N-Carbamoyl-L-aspartate. Carbamoyl phosphate + L-Aspartate <=> Orthophosphate + N-Carbamoyl-L-aspartate (R01397, EC 2.1.3.2). Catalysed by carbamoyl-phosphate synthase / aspartate carbamoyltransferase / dihydroorotase: CAD.
Step 3: N-Carbamoyl-L-aspartate => (S)-Dihydroorotate. (S)-Dihydroorotate + H2O <=> N-Carbamoyl-L-aspartate (R01993, EC 3.5.2.3). Catalysed by carbamoyl-phosphate synthase / aspartate carbamoyltransferase / dihydroorotase: CAD.
Step 4: (S)-Dihydroorotate => Orotate. (S)-Dihydroorotate + Quinone <=> Orotate + Hydroquinone (R01868, EC 1.3.5.2). Catalysed by dihydroorotate dehydrogenase: DHODH (103264550).
Step 5: Orotate + 5-Phospho-alpha-D-ribose 1-diphosphate => Orotidine 5'-phosphate. Orotidine 5'-phosphate + Diphosphate <=> Orotate + 5-Phospho-alpha-D-ribose 1-diphosphate (R01870, EC 2.4.2.10). Catalysed by uridine monophosphate synthetase: UMPS (103275469).
Step 6: Orotidine 5'-phosphate => UMP. Orotidine 5'-phosphate <=> UMP + CO2 (R00965, EC 4.1.1.23). Catalysed by uridine monophosphate synthetase: UMPS.

[Reaction sequence 12 (genes listed for only part of it)]
Step 1: L-Glutamyl-tRNA(Glu) => (S)-4-Amino-5-oxopentanoate. Reaction R04109. No gene is listed for this step.
Step 2: (S)-4-Amino-5-oxopentanoate => 5-Aminolevulinate. Reaction R02272. No gene is listed for this step.
Step 3: 5-Aminolevulinate => Porphobilinogen. Reaction R00036 (ALAD), as in step 2 of reaction sequence 1.
Step 4: Porphobilinogen => Hydroxymethylbilane. Reaction R00084 (HMBS), as in step 3 of reaction sequence 1.
Step 5: Hydroxymethylbilane => Uroporphyrinogen III. Reaction R03165 (UROS), as in step 4 of reaction sequence 1.
Step 6: Uroporphyrinogen III => Coproporphyrinogen III. Reaction R03197 (UROD), as in step 5 of reaction sequence 1.
Step 7: Coproporphyrinogen III => Coproporphyrin III. Coproporphyrinogen III + 3 Oxygen <=> Coproporphyrin III + 3 Hydrogen peroxide (R04178, EC 1.3.3.15). Catalysed by protoporphyrinogen/coproporphyrinogen III oxidase: PPOX.
Step 8: Coproporphyrin III => Fe-coproporphyrin III. Fe-coproporphyrin III + 2 H+ <=> Coproporphyrin III + Fe2+ (R11329, EC 4.99.1.9). Catalysed by protoporphyrin/coproporphyrin ferrochelatase: FECH.
Step 9: Fe-coproporphyrin III => Heme. Reaction R11522. No gene is listed for this step.

[Reaction sequence 13]
Step 1: Octanoyl-[acp] => [Lipoyl-carrier protein E2]-N6-octanoyl-L-lysine. Octanoyl-[acp] + Lipoyl-carrier protein E2 <=> [Lipoyl-carrier protein E2]-N6-octanoyl-L-lysine + Acyl-carrier protein (R12427, EC 2.3.1.181). Catalysed by lipoyltransferase 1: LIPT1.
Step 2: [Lipoyl-carrier protein E2]-N6-octanoyl-L-lysine => Enzyme N6-(dihydrolipoyl)lysine. [Lipoyl-carrier protein E2]-N6-octanoyl-L-lysine + [Fe-S] cluster scaffold protein carrying a [4Fe-4S]2+ cluster + 2 S-Adenosyl-L-methionine + 2 Reduced [2Fe-2S] ferredoxin + 8 H+ <=> Enzyme N6-(dihydrolipoyl)lysine + [Fe-S] cluster scaffold protein + 2 Hydrogen sulfide + 4 Fe2+ + 2 L-Methionine + 2 5'-Deoxyadenosine + 2 Oxidized [2Fe-2S] ferredoxin (R12423, EC 2.8.1.8). Catalysed by lipoyl synthase: LIAS.
Step 3: From the substrate of step 1: Octanoyl-[acp] => [Glycine cleavage system H]-N6-octanoyl-L-lysine. Reaction R12428 (LIPT2), as in step 1 of reaction sequence 8.
Step 4: [Glycine cleavage system H]-N6-octanoyl-L-lysine => Dihydrolipoylprotein. Reaction R12424 (LIAS), as in step 2 of reaction sequence 8.

[Reaction sequence 14 (genes listed for only part of it)]
Step 1: GTP => (8S)-3',8-Cyclo-7,8-dihydroguanosine 5'-triphosphate. GTP + S-Adenosyl-L-methionine + Reduced acceptor <=> (8S)-3',8-Cyclo-7,8-dihydroguanosine 5'-triphosphate + 5'-Deoxyadenosine + L-Methionine + Acceptor (R09394, EC 4.1.99.22). Catalysed by GTP 3',8-cyclase / cyclic pyranopterin monophosphate synthase: MOCS1 (103254786).
Step 2: (8S)-3',8-Cyclo-7,8-dihydroguanosine 5'-triphosphate => Precursor Z. (8S)-3',8-Cyclo-7,8-dihydroguanosine 5'-triphosphate + H2O <=> Precursor Z + Diphosphate (R11372, EC 4.6.1.17). Catalysed by GTP 3',8-cyclase / cyclic pyranopterin monophosphate synthase: MOCS1.
Step 3: Precursor Z => Molybdopterin. Precursor Z + 2 Thiocarboxy-[sulfur-carrier protein] <=> Molybdopterin + 2 Sulfur-carrier protein (R09395, EC 2.8.1.12). Catalysed by molybdopterin synthase catalytic subunit: 103254270.
Step 4: Molybdopterin => Adenylated molybdopterin. Reaction R09726. No gene is listed for this step.
Step 5: Adenylated molybdopterin => Molybdoenzyme molybdenum cofactor. Reaction R09735. No gene is listed for this step.

[Further reactions]
  L-Glutamate => L-Glutamyl-tRNA(Glu). tRNA(Glu) + L-Glutamate + ATP <=> L-Glutamyl-tRNA(Glu) + Diphosphate + AMP (R05578, EC 6.1.1.17). Catalysed by glutamyl-tRNA synthetase: EARS2 (103257858); bifunctional glutamyl/prolyl-tRNA synthetase: EPRS1 (103257617).
  Malonyl-[acp] methyl ester => 3-Ketoglutaryl-[acp] methyl ester. Malonyl-[acp] methyl ester + Malonyl-[acyl-carrier protein] <=> 3-Ketoglutaryl-[acp] methyl ester + CO2 + Acyl-carrier protein (R10115, EC 2.3.1.179). Catalysed by 3-oxoacyl-[acyl-carrier-protein] synthase II: OXSM (103261668).
  Glutaryl-[acp] methyl ester => 3-Ketopimeloyl-[acp] methyl ester. Glutaryl-[acp] methyl ester + Malonyl-[acyl-carrier protein] <=> 3-Ketopimeloyl-[acp] methyl ester + CO2 + Acyl-carrier protein (R10119, EC 2.3.1.179). Catalysed by 3-oxoacyl-[acyl-carrier-protein] synthase II: OXSM.
  Riboflavin => FMN. ATP + Riboflavin <=> ADP + FMN (R00549, EC 2.7.1.26). Catalysed by riboflavin kinase: RFK (103262724).
  FMN => FAD. ATP + FMN <=> Diphosphate + FAD (R00161, EC 2.7.7.2). Catalysed by FAD synthetase: FLAD1 (103250001).
  5-Methoxy-2-methyl-3-(all-trans-polyprenyl)benzene-1,4-diol => 3-Demethylubiquinol. 5-Methoxy-2-methyl-3-(all-trans-polyprenyl)benzene-1,4-diol + Reduced acceptor + Oxygen <=> 3-Demethylubiquinol + Acceptor + H2O (R12067, EC 1.14.99.60). Catalysed by 3-demethoxyubiquinol 3-hydroxylase: COQ7.
  Cob(II)yrinate a,c diamide => Adenosyl cobyrinate a,c diamide. 2 ATP + 2 Cob(II)yrinate a,c diamide + [Reduced NADPH---hemoprotein reductase] <=> 2 Triphosphate + 2 Adenosyl cobyrinate a,c diamide + [Oxidized NADPH---hemoprotein reductase] (R12184, EC 2.5.1.17). Catalysed by cob(I)alamin adenosyltransferase: MMAB (103275014).
  D-Fructose 6-phosphate => D-Mannose 6-phosphate. D-Mannose 6-phosphate <=> D-Fructose 6-phosphate (R00772, EC 5.3.1.8). Catalysed by mannose-6-phosphate isomerase: MPI (103266563).
  D-Mannose 6-phosphate <=> D-Mannose 1-phosphate (R01818, EC 5.4.2.8). Catalysed by phosphomannomutase: PMM1 (103249821), PMM2 (103260028).
  D-Mannose 1-phosphate => GDP-mannose. GTP + D-Mannose 1-phosphate <=> Diphosphate + GDP-mannose (R00885, EC 2.7.7.13). Catalysed by mannose-1-phosphate guanylyltransferase: GMPPA (103261258), GMPPB (103265510).
  Dihydropteroate => Dihydrofolate. ATP + Dihydropteroate + L-Glutamate <=> ADP + Orthophosphate + Dihydrofolate (R02237, EC 6.3.2.17). Catalysed by folylpolyglutamate synthase: FPGS (103255661).
  Dihydrofolate <=> Tetrahydrofolate. Tetrahydrofolate + NAD+ <=> Dihydrofolate + NADH + H+ (R00936, EC 1.5.1.3). Catalysed by dihydrofolate reductase: DHFR (103249659).
  Dihydrofolate <=> Tetrahydrofolate. Tetrahydrofolate + NADP+ <=> Dihydrofolate + NADPH + H+ (R00939, EC 1.5.1.3). Catalysed by dihydrofolate reductase: DHFR.
  2-Oxo-3-hydroxy-4-phosphobutanoate <=> O-Phospho-4-hydroxy-L-threonine. O-Phospho-4-hydroxy-L-threonine + 2-Oxoglutarate <=> 2-Oxo-3-hydroxy-4-phosphobutanoate + L-Glutamate (R05085, EC 2.6.1.52). Catalysed by phosphoserine aminotransferase: PSAT1 (103258400).
  Pyridoxine phosphate => Pyridoxal phosphate. Pyridoxine phosphate + Oxygen <=> Hydrogen peroxide + Pyridoxal phosphate (R00278, EC 1.4.3.5). Catalysed by pyridoxamine 5'-phosphate oxidase: PNPO (103276488).
  Thiamin monophosphate => Thiamine. Thiamin monophosphate + H2O <=> Thiamine + Orthophosphate (R02135, EC 3.1.3.1). Catalysed by alkaline phosphatase: 103253898, 103253906, ALPL (103265021).
  Thiamine => Thiamin diphosphate. ATP + Thiamine <=> AMP + Thiamin diphosphate (R00619, EC 2.7.6.2). Catalysed by thiamine pyrophosphokinase: TPK1 (103274266).
  L-Valine <=> 3-Methyl-2-oxobutanoic acid. L-Valine + 2-Oxoglutarate <=> 3-Methyl-2-oxobutanoic acid + L-Glutamate (R01214, EC 2.6.1.42). Catalysed by branched-chain amino acid aminotransferase: BCAT2 (103250475), BCAT1 (103263634).
  3-Aminopropanal => beta-Alanine. 3-Aminopropanal + NAD+ + H2O <=> beta-Alanine + NADH + H+ (R00904, EC 1.2.1.3). Catalysed by aldehyde dehydrogenase (NAD+): ALDH1B1 (103254300), ALDH3A2 (103264894), 103272785.
  7,8-Dihydroneopterin 3'-triphosphate => 7,8-Dihydroneopterin. 7,8-Dihydroneopterin 3'-triphosphate + 3 H2O <=> 7,8-Dihydroneopterin + 3 Orthophosphate (R04620, EC 3.1.3.1). Catalysed by alkaline phosphatase: 103253898, 103253906, ALPL.
  Phylloquinol => Vitamin K1 epoxide. Gla protein + Vitamin K1 epoxide + H2O <=> Gla protein precursor + Phylloquinol + CO2 + Oxygen (R05144, EC 4.1.1.90). Catalysed by vitamin K-dependent gamma-carboxylase: GGCX (103250138).
  Vitamin K1 epoxide => Phylloquinone. Phylloquinone + Oxidized dithiothreitol + H2O <=> Vitamin K1 epoxide + Dithiothreitol (R03511, EC 1.17.4.4). Catalysed by vitamin-K-epoxide reductase (warfarin-sensitive): VKORC1 (103264390).
  Phylloquinone => Phylloquinol. Phylloquinone + NADH + H+ <=> Phylloquinol + NAD+ (R03816, EC 1.6.5.2). Catalysed by NAD(P)H dehydrogenase (quinone): NQO1 (103272538).
  Heme => Heme O. Heme + H2O + trans,trans-Farnesyl diphosphate <=> Heme O + Diphosphate (R07411, EC 2.5.1.141). Catalysed by heme o synthase: 103256739, 103276044.
  Heme O => Heme A. Heme O + H2O + 2 Acceptor <=> Heme A + 2 Reduced acceptor (R07412, EC 1.17.99.9). Catalysed by heme a synthase: COX15 (103274413).
  GTP => 7,8-Dihydroneopterin 3'-triphosphate. GTP + H2O <=> 7,8-Dihydroneopterin 3'-triphosphate + Formate (R00424, EC 3.5.4.16). Catalysed by GTP cyclohydrolase IA: GCH1 (103250820).
  6-Pyruvoyltetrahydropterin => Tetrahydrobiopterin. Tetrahydrobiopterin + 2 NADP+ <=> 6-Pyruvoyltetrahydropterin + 2 NADPH + 2 H+ (R08208, EC 1.1.1.153). Catalysed by sepiapterin reductase: SPR (103254134).
  Menaquinol => 2,3-Epoxymenaquinone. 2,3-Epoxymenaquinone + Gla protein + H2O <=> Menaquinol + Gla protein precursor + CO2 + Oxygen (R09991, EC 4.1.1.90). Catalysed by vitamin K-dependent gamma-carboxylase: GGCX.
  2,3-Epoxymenaquinone => Menaquinone. 2,3-Epoxymenaquinone + Dithiothreitol <=> Menaquinone + Oxidized dithiothreitol + H2O (R09992, EC 1.17.4.4). Catalysed by vitamin-K-epoxide reductase (warfarin-sensitive): VKORC1.
  Menaquinone => Menaquinol. Menaquinone + H+ + NADH <=> Menaquinol + NAD+ (R02964, EC 1.6.5.2). Catalysed by NAD(P)H dehydrogenase (quinone): NQO1.
  NAD+ => NADP+. ATP + NAD+ <=> ADP + NADP+ (R00104, EC 2.7.1.23). Catalysed by NAD+ kinase: NADK (103251519), NADK2 (103251985).
  Dihydrofolate <=> Folate. Dihydrofolate + NAD+ <=> Folate + NADH + H+ (R02235, EC 1.5.1.3). Catalysed by dihydrofolate reductase: DHFR.
  Folate => Tetrahydrofolate. Tetrahydrofolate + 2 NAD+ <=> Folate + 2 NADH + 2 H+ (R00937, EC 1.5.1.3). Catalysed by dihydrofolate reductase: DHFR.
  Tetrahydrofolate <=> THF-L-glutamate. ATP + Tetrahydrofolate + L-Glutamate <=> ADP + Orthophosphate + THF-L-glutamate (R00942, EC 6.3.2.17). Catalysed by folylpolyglutamate synthase: FPGS.
  Folate => Tetrahydrofolate. Tetrahydrofolate + 2 NADP+ <=> Folate + 2 NADPH + 2 H+ (R00940, EC 1.5.1.3). Catalysed by dihydrofolate reductase: DHFR.
  Dihydrofolate <=> Folate. Dihydrofolate + NADP+ <=> Folate + NADPH + H+ (R02236, EC 1.5.1.3). Catalysed by dihydrofolate reductase: DHFR.
  Enzyme N6-(dihydrolipoyl)lysine <=> Enzyme N6-(lipoyl)lysine. Enzyme N6-(dihydrolipoyl)lysine + NAD+ <=> Enzyme N6-(lipoyl)lysine + NADH + H+ (R07618, EC 1.8.1.4). Catalysed by dihydrolipoyl dehydrogenase: DLD (103254414), 103257676.
  beta-Carotene => Retinal. beta-Carotene + Oxygen <=> 2 Retinal (R00032, EC 1.13.11.63). Catalysed by beta-carotene 15,15'-dioxygenase: BCO1 (103267375).
  Pyridoxal <=> Pyridoxal phosphate. Pyridoxal phosphate + H2O <=> Pyridoxal + Orthophosphate (R00173, EC 3.1.3.74). Catalysed by pyridoxal phosphate phosphatase PHOSPHO2: PHOSPHO2 (103260786).
  Pyridoxal <=> Pyridoxal phosphate. ATP + Pyridoxal <=> ADP + Pyridoxal phosphate (R00174, EC 2.7.1.35). Catalysed by pyridoxine kinase: PDXK (103270766).
  L-Methionine => S-Adenosyl-L-methionine. Orthophosphate + Diphosphate + S-Adenosyl-L-methionine <=> ATP + L-Methionine + H2O (R00177, EC 2.5.1.6). Catalysed by S-adenosylmethionine synthetase: MAT2A (103250133), MAT1A (103255775), MAT2B (103276195).
  Nicotinate => Nicotinate D-ribonucleotide. Nicotinate D-ribonucleotide + Diphosphate + ADP + Orthophosphate <=> Nicotinate + 5-Phospho-alpha-D-ribose 1-diphosphate + ATP + H2O + H+ (R01724, EC 6.3.4.21). Catalysed by nicotinate phosphoribosyltransferase: NAPRT (103259044).
  Cob(I)alamin => Cobamide coenzyme. ATP + Cob(I)alamin <=> Triphosphate + Cobamide coenzyme (R01492, EC 2.5.1.17). Catalysed by cob(I)alamin adenosyltransferase: MMAB.
  Pyridoxine <=> Pyridoxine phosphate. ATP + Pyridoxine <=> ADP + Pyridoxine phosphate (R01909, EC 2.7.1.35). Catalysed by pyridoxine kinase: PDXK.
  Pyridoxine <=> Pyridoxine phosphate. Pyridoxine + Orthophosphate <=> Pyridoxine phosphate + H2O (R01911, EC 3.1.3.74). Catalysed by pyridoxal phosphate phosphatase PHOSPHO2: PHOSPHO2.
  Retinol <=> Retinal. Retinol + NAD+ <=> Retinal + NADH + H+ (R02124, EC 1.1.1.105). Catalysed by 17beta-estradiol 17-dehydrogenase / all-trans-retinol dehydrogenase (NAD+) / 3alpha(17beta)-hydroxysteroid dehydrogenase (NAD+): HSD17B6 (103275150), 103275152; all-trans-retinol dehydrogenase (NAD+): 103261738.
  3-(4-Hydroxyphenyl)pyruvate => Homogentisate. 3-(4-Hydroxyphenyl)pyruvate + Oxygen <=> Homogentisate + CO2 (R02521, EC 1.13.11.27). Catalysed by 4-hydroxyphenylpyruvate dioxygenase: HPD (103262197).
  L-Cysteine => [Enzyme]-S-sulfanylcysteine. [Enzyme]-cysteine + L-Cysteine <=> [Enzyme]-S-sulfanylcysteine + L-Alanine (R07460, EC 2.8.1.7). Catalysed by cysteine desulfurase: 103253591, NFS1 (103276894).
  Retinol <=> Retinal. Retinol + NADP+ <=> Retinal + NADPH + H+ (R08379, EC 1.1.1.300). Catalysed by short-chain dehydrogenase/reductase 3: DHRS3 (103276041); retinol dehydrogenase 11: RDH11 (103262448); retinol dehydrogenase 12: RDH12 (103262449); retinol dehydrogenase 13: RDH13 (103267494).
  7,8-Dihydrobiopterin => Tetrahydrobiopterin. Tetrahydrobiopterin + NADP+ <=> 7,8-Dihydrobiopterin + NADPH + H+ (R11765, EC 1.5.1.3). Catalysed by dihydrofolate reductase: DHFR.
  THF-polyglutamate <=> THF-polyglutamate. ATP + THF-polyglutamate(n) + L-Glutamate <=> ADP + Orthophosphate + THF-polyglutamate(n+1) (R04241, EC 6.3.2.17). Catalysed by folylpolyglutamate synthase: FPGS.
  THF-polyglutamate => Tetrahydrofolate. THF-polyglutamate + (n-1) H2O <=> Tetrahydrofolate + (n-1) L-Glutamate (R04242, EC 3.4.19.9). Catalysed by gamma-glutamyl hydrolase: GGH (103271634).

This pathway is Biosynthesis of cofactors - Carlito syrichta (Philippine tarsier).
KEGG pathway csyr01240
Class: Pathway map

[Modules complete in this genome]
  Ubiquinone biosynthesis, eukaryotes, 4-hydroxybenzoate + polyprenyl-PP => ubiquinone (M00128)
  Adenine ribonucleotide biosynthesis, IMP => ADP,ATP (M00049)
  Pyrimidine ribonucleotide biosynthesis, UMP => UDP/UTP,CDP/CTP (M00052)
  C1-unit interconversion, eukaryotes (M00141)
  Glutathione biosynthesis, glutamate => glutathione (M00118)
  Coenzyme A biosynthesis, pantothenate => CoA (M00120)
  Heme biosynthesis, animals and fungi, glycine => heme (M00868)
  Lipoic acid biosynthesis, eukaryotes, octanoyl-ACP => dihydrolipoyl-H (M00882)
  Lipoic acid biosynthesis, animals and bacteria, octanoyl-ACP => dihydrolipoyl-H => dihydrolipoyl-E2 (M00883)
  NAD biosynthesis, tryptophan => quinolinate => NAD (M00912)
